One subsystem of AGORA2 Escherichia coli p0305293 14, a genome-scale metabolic model of Escherichia coli p0305293 14, version 2.01: 3 reactions and 2 genes.

reaction | equation | compartment | EC | gene rule | PMID
6, 7-Dihydropteridine Reductase | 6,7-dihydrobiopterin + H+ + NADH -> NAD+ + 5,6,7,8-tetrahydrobiopterin | cytosol | 1.5.1.34 | ECP030529314_RS04720 | -
GTP Cyclohydrolase I | GTP + H2O -> 7,8-dihydroneopterin 3-triphosphate(4-) + Formate + H+ | cytosol | 3.5.4.16 | 1125646.3.2802_1.peg | -
NADPH:6, 7-Dihydropteridine Oxidoreductase Ec:1.5.1.34 | 6,7-dihydrobiopterin + H+ + NADPH -> NADP+ + 5,6,7,8-tetrahydrobiopterin | cytosol | - | ECP030529314_RS04720 | -

Genes: ECP030529314_RS04720, 1125646.3.2802_1.peg

Subsystem: Tetrahydrobiopterin metabolism